One subsystem of AGORA2 Streptococcus dysgalactiae subsp equisimilis AC 2713, a genome-scale metabolic model of Streptococcus dysgalactiae subsp equisimilis AC 2713, version 2.01: 132 reactions and 39 genes.

reaction | equation | compartment | EC | gene rule | PMID
14-methyl-hexa-decanoyl-ACP[acyl-carrier-protein] transferase | 14-methyl-hexa-decanoyl-ACP + CoA <=> acyl carrier protein + fa12coa,Anteiso-C17:0 CoA Anteisoheptadecanoyl-CoA | cytosol | 2.3.1.180 | fabD or SDSE_RS19460 | -
2-methylbutanoyl-CoA[acyl-carrier-protein] transferase | 2-methylbutanoyl-CoA(4-) + acyl carrier protein <=> 2-methylbutanoyl-ACP,2-methylbutyryl-ACP + CoA | cytosol | 2.3.1.180 | SDSE_RS19460 or fabD | -
12-methyl-tetra-decanoyl-ACP[acyl-carrier-protein] transferase | 12-methyl-tetra-decanoyl-ACP + CoA <=> acyl carrier protein + fa4coa,Anteiso-C15:0 CoA Anteisopentadecanoyl-CoA | cytosol | 2.3.1.180 | SDSE_RS19460 or fabD | -
2-methylpropionyl-CoA[acyl-carrier-protein] transferase | acyl carrier protein + isobutyryl-CoA(4-) <=> 2-methylpropionyl-ACP,isobutyryl-ACP + CoA | cytosol | 2.3.1.180 | fabD or SDSE_RS19460 | -
14-methyl-pentadecanoyl-ACP[acyl-carrier-protein] transferase | 14-methyl-pentadecanoyl-ACP + CoA <=> acyl carrier protein + fa6coa,Iso-C16:0 CoA Isohexadecanoyl-CoA | cytosol | 2.3.1.180 | fabD or SDSE_RS19460 | -
15-methyl-hexa-decanoyl-ACP[acyl-carrier-protein] transferase | 15-methyl-hexa-decanoyl-ACP + CoA <=> acyl carrier protein + fa11coa, Iso-C17:0 CoA Isoheptadecanoyl-CoA | cytosol | 2.3.1.180 | SDSE_RS19460 or fabD | -
13-methyl-tetra-decanoyl-ACP[acyl-carrier-protein] transferase | 13-methyl-tetra-decanoyl-ACP + CoA <=> acyl carrier protein + fa3coa,Iso-C15:0 CoA Isopentadecanoyl-CoA | cytosol | 2.3.1.180 | SDSE_RS19460 or fabD | -
12-methyl-tridecanoyl-ACP[acyl-carrier-protein] transferase | 12-methyl-tridecanoyl-ACP + CoA <=> acyl carrier protein + fa1coa,Iso-C14:0 CoA Isotetradecanoyl-CoA | cytosol | 2.3.1.180 | fabD or SDSE_RS19460 | -
3-methylbutanoyl-CoA[acyl-carrier-protein] transferase | acyl carrier protein + Isovaleryl-CoA <=> 3-methylbutanoyl-ACP,isovaleryl-ACP + CoA | cytosol | 2.3.1.180 | SDSE_RS19460 or fabD | -
hexadecanoyl-ACP[acyl-carrier-protein] transferase | CoA + Palmitoyl-ACP (n-C16:0ACP) <=> acyl carrier protein + Palmitoyl-CoA (n-C16:0CoA) | cytosol | 2.3.1.180 | SDSE_RS19460 or fabD | -
stearyl-ACP[acyl-carrier-protein] transferase | CoA + Octadecanoyl-ACP (n-C18:0ACP) <=> acyl carrier protein + Stearoyl-CoA (n-C18:0CoA) | cytosol | 2.3.1.180 | fabD or SDSE_RS19460 | -
tetradecanoyl-ACP[acyl-carrier-protein] transferase | CoA + Myristoyl-ACP (n-C14:0ACP) <=> acyl carrier protein + Tetradecanoyl-CoA (n-C14:0CoA) | cytosol | 2.3.1.180 | fabD or SDSE_RS19460 | -
myristoyl-1-acylglycerol-3-phosphate O-acyltransferase | 1-tetradecanoyl-sn-glycerol 3-phosphate + Tetradecanoyl-CoA (n-C14:0CoA) => CoA + 1,2-ditetradecanoyl-sn-glycerol 3-phosphate | cytosol | 2.3.1.51 | SDSE_RS17885 or WP_003062277.1 | -
CDP-diacylglycerol synthetase (n-C14:0) | CTP + H+ + 1,2-ditetradecanoyl-sn-glycerol 3-phosphate => CDP-1,2-ditetradecanoylglycerol + Diphosphate | cytosol | 2.7.7.41 | WP_015057263.1 or SDSE_RS11855 | -
Phosphatidylglycerol synthase (n-C14:0) | CDP-1,2-ditetradecanoylglycerol + Glycerol 3-phosphate => CMP + H+ + Phosphatidylglycerophosphate (ditetradecanoyl, n-C14:0) | cytosol | 2.7.8.5 | WP_015058176.1 or SDSE_RS21180 | -
phosphatidylglycerol phosphate phosphatase (n-C14:0) | H2O + Phosphatidylglycerophosphate (ditetradecanoyl, n-C14:0) => Phosphatidylglycerol (ditetradecanoyl, n-C14:0) + phosphate | cytosol | 3.1.3.27 | WP_003062337.1 | -
myristoyl-cardiolipin synthase | 2 Phosphatidylglycerol (ditetradecanoyl, n-C14:0) <=> cardiolipin (tetratetradecanoyl, n-C14:0) + Glycerol | cytosol | 2.7.8.- | SDSE_RS15565 | -
palmitoyl-cardiolipin synthase | 2 Phosphatidylglycerol (dihexadecanoyl, n-C16:0) <=> cardiolipin (tetrahexadecanoyl, n-C16:0) + Glycerol | cytosol | 2.7.8.- | SDSE_RS15565 | -
stearoyl-cardiolipin synthase | 2 Phosphatidylglycerol (dioctadecanoyl, n-C18:0) <=> cardiolipin (tetraoctadecanoyl, n-C18:0) + Glycerol | cytosol | 2.7.8.- | SDSE_RS15565 | -
anteisopentadecanoyl-cardiolipin synthase | 2 Phosphatidylglycerol (12-methyl-tetradecanoyl, anteiso-C15) <=> cardiolipin (12-methyl-tetradecanoyl, anteiso-C15) + Glycerol | cytosol | 2.7.8.- | SDSE_RS15565 | -
anteisoheptadecanoyl-cardiolipin synthase | 2 Phosphatidylglycerol (14-methyl-hexadecanoyl, anteiso-C17) <=> cardiolipin (14-methyl-hexadecanoyl, anteiso-C17) + Glycerol | cytosol | 2.7.8.- | SDSE_RS15565 | -
isotetradecanoyl-cardiolipin synthase | 2 Phosphatidylglycerol (12-methyltridecanoyl, iso-C14) <=> cardiolipin (12-methyl-tridecanoyl, iso-C14) + Glycerol | cytosol | 2.7.8.- | SDSE_RS15565 | -
isopentadecanoyl-cardiolipin synthase | 2 Phosphatidylglycerol (13-methyltetradecanoyl, iso-C15) <=> cardiolipin (13-methyl-tetradecanoyl, iso-C15) + Glycerol | cytosol | 2.7.8.- | SDSE_RS15565 | -
isohexadecanoyl-cardiolipin synthase | 2 Phosphatidylglycerol (14-methylpentadecanoyl, iso-C16) <=> cardiolipin (14-methyl-pentadecanoyl, iso-C16) + Glycerol | cytosol | 2.7.8.- | SDSE_RS15565 | -
isoheptadecanoyl-cardiolipin synthase | 2 Phosphatidylglycerol (15-methyl-hexadecanoyl, iso-C17) <=> cardiolipin (15-methyl-hexadecanoyl, iso-C17) + Glycerol | cytosol | 2.7.8.- | SDSE_RS15565 | -
Glycerol dehydrogenase | Glycerol + NAD+ => glycerone + H+ + NADH | cytosol | 1.1.1.6 | (WP_015057222.1 or SDSE_RS11510) or (WP_015057222.1 or SDSE_RS11510) | -
Glycerol Kinase | ATP + Glycerol => ADP + Glycerol 3-phosphate + H+ | cytosol | 2.7.1.30 | SDSE_RS19175 or WP_014612528.1 | -
glycerol-3-phosphate acyltransferase (C12:0) | Dodecanoyl-ACP (n-C12:0ACP) + Glycerol 3-phosphate => 1-acyl-sn-glycerol 3-phosphate(2-) + acyl carrier protein | cytosol | 2.3.1.15 | plsY or (SDSE_RS10850 and SDSE_RS15995) | -
1-tetradecanoyl-sn-glycerol 3-phosphate O-acyltransferase (n-C12:0) | 1-acyl-sn-glycerol 3-phosphate(2-) + Dodecanoyl-ACP (n-C12:0ACP) => acyl carrier protein + 1,2-didodecanoyl-sn-glycerol 3-phosphate | cytosol | 2.3.1.51 | SDSE_RS17885 or WP_003062277.1 | -
CDP-diacylglycerol synthetase (n-C12:0) | CTP + H+ + 1,2-didodecanoyl-sn-glycerol 3-phosphate => CDP-1,2-didodecanoylglycerol + Diphosphate | cytosol | 2.7.7.41 | WP_015057263.1 or SDSE_RS11855 | -
Phosphatidylglycerol synthase (n-C12:0) | CDP-1,2-didodecanoylglycerol + Glycerol 3-phosphate => CMP + H+ + Phosphatidylglycerophosphate (didodecanoyl, n-C12:0) | cytosol | 2.7.8.5 | SDSE_RS21180 or WP_015058176.1 | -
phosphatidylglycerol phosphate phosphatase (n-C14:0) | H2O + Phosphatidylglycerophosphate (didodecanoyl, n-C12:0) => Phosphatidylglycerol (didodecanoyl, n-C12:0) + phosphate | cytosol | 3.1.3.27 | WP_003062337.1 | -
glycerol-3-phosphate acyltransferase (C14:0) | Glycerol 3-phosphate + Myristoyl-ACP (n-C14:0ACP) => 1-tetradecanoyl-sn-glycerol 3-phosphate + acyl carrier protein | cytosol | 2.3.1.15 | plsY or (SDSE_RS10850 and SDSE_RS15995) | -
1-tetradecanoyl-sn-glycerol 3-phosphate O-acyltransferase (n-C14:0) | 1-tetradecanoyl-sn-glycerol 3-phosphate + Myristoyl-ACP (n-C14:0ACP) => acyl carrier protein + 1,2-ditetradecanoyl-sn-glycerol 3-phosphate | cytosol | 2.3.1.51 | WP_003062277.1 or SDSE_RS17885 | -
glycerol-3-phosphate acyltransferase (C14:1) | Glycerol 3-phosphate + cis-tetradec-7-enoyl-[acyl-carrier protein] (n-C14:1) => 1-tetradec-7-enoyl-sn-glycerol 3-phosphate + acyl carrier protein | cytosol | 2.3.1.15 | plsY or (SDSE_RS15995 and SDSE_RS10850) | -
1-tetradec-7-enoyl-sn-glycerol 3-phosphate O-acyltransferase (n-C14:1) | 1-tetradec-7-enoyl-sn-glycerol 3-phosphate + cis-tetradec-7-enoyl-[acyl-carrier protein] (n-C14:1) => acyl carrier protein + 1,2-ditetradec-7-enoyl-sn-glycerol 3-phosphate | cytosol | 2.3.1.51 | WP_003062277.1 or SDSE_RS17885 | -
CDP-diacylglycerol synthetase (n-C14:1) | CTP + H+ + 1,2-ditetradec-7-enoyl-sn-glycerol 3-phosphate => CDP-1,2-ditetradec-7-enoylglycerol + Diphosphate | cytosol | 2.7.7.41 | WP_015057263.1 or SDSE_RS11855 | -
Phosphatidylglycerol synthase (n-C14:1) | CDP-1,2-ditetradec-7-enoylglycerol + Glycerol 3-phosphate => CMP + H+ + Phosphatidylglycerophosphate (ditetradec-7-enoyl, n-C14:1) | cytosol | 2.7.8.5 | WP_015058176.1 or SDSE_RS21180 | -
phosphatidylglycerol phosphate phosphatase (n-C14:1) | H2O + Phosphatidylglycerophosphate (ditetradec-7-enoyl, n-C14:1) => Phosphatidylglycerol (ditetradec-7-enoyl, n-C14:1) + phosphate | cytosol | 3.1.3.27 | WP_003062337.1 | -
glycerol-3-phosphate acyltransferase (C16:0) | Glycerol 3-phosphate + Palmitoyl-ACP (n-C16:0ACP) => 1-hexadecanoyl-sn-glycerol 3-phosphate + acyl carrier protein | cytosol | 2.3.1.15 | plsY or (SDSE_RS15995 and SDSE_RS10850) | -
palmitoyl-1-acylglycerol-3-phosphate O-acyltransferase | 1-hexadecanoyl-sn-glycerol 3-phosphate + Palmitoyl-CoA (n-C16:0CoA) => CoA + 1,2-dihexadecanoyl-sn-glycerol 3-phosphate | cytosol | 2.3.1.51 | WP_003062277.1 or SDSE_RS17885 | -
CDP-diacylglycerol synthetase (n-C16:0) | CTP + H+ + 1,2-dihexadecanoyl-sn-glycerol 3-phosphate => CDP-1,2-dihexadecanoylglycerol + Diphosphate | cytosol | 2.7.7.41 | SDSE_RS11855 or WP_015057263.1 | -
Phosphatidylglycerol synthase (n-C16:0) | CDP-1,2-dihexadecanoylglycerol + Glycerol 3-phosphate => CMP + H+ + Phosphatidylglycerophosphate (dihexadecanoyl, n-C16:0) | cytosol | 2.7.8.5 | WP_015058176.1 or SDSE_RS21180 | -
phosphatidylglycerol phosphate phosphatase (n-C16:0) | H2O + Phosphatidylglycerophosphate (dihexadecanoyl, n-C16:0) => Phosphatidylglycerol (dihexadecanoyl, n-C16:0) + phosphate | cytosol | 3.1.3.27 | WP_003062337.1 | -
1-hexadecanoyl-sn-glycerol 3-phosphate O-acyltransferase (n-C16:0) | 1-hexadecanoyl-sn-glycerol 3-phosphate + Palmitoyl-ACP (n-C16:0ACP) => acyl carrier protein + 1,2-dihexadecanoyl-sn-glycerol 3-phosphate | cytosol | 2.3.1.51 | WP_003062277.1 or SDSE_RS17885 | -
glycerol-3-phosphate acyltransferase (C16:1) | Glycerol 3-phosphate + cis-hexadec-9-enoyl-[acyl-carrier protein] (n-C16:1) => 1-hexadec-9-enoyl-sn-glycerol 3-phosphate + acyl carrier protein | cytosol | 2.3.1.15 | plsY or (SDSE_RS15995 and SDSE_RS10850) | -
1-hexadec-7-enoyl-sn-glycerol 3-phosphate O-acyltransferase (n-C16:1) | 1-hexadec-9-enoyl-sn-glycerol 3-phosphate + cis-hexadec-9-enoyl-[acyl-carrier protein] (n-C16:1) => acyl carrier protein + 1,2-dihexadec-9-enoyl-sn-glycerol 3-phosphate | cytosol | 2.3.1.51 | WP_003062277.1 or SDSE_RS17885 | -
CDP-diacylglycerol synthetase (n-C16:1) | CTP + H+ + 1,2-dihexadec-9-enoyl-sn-glycerol 3-phosphate => CDP-1,2-dihexadec-9-enoylglycerol + Diphosphate | cytosol | 2.7.7.41 | WP_015057263.1 or SDSE_RS11855 | -
Phosphatidylglycerol synthase (n-C16:1) | CDP-1,2-dihexadec-9-enoylglycerol + Glycerol 3-phosphate => CMP + H+ + Phosphatidylglycerophosphate (dihexadec-9-enoyl, n-C16:1) | cytosol | 2.7.8.5 | WP_015058176.1 or SDSE_RS21180 | -
phosphatidylglycerol phosphate phosphatase (n-C16:1) | H2O + Phosphatidylglycerophosphate (dihexadec-9-enoyl, n-C16:1) => Phosphatidylglycerol (dihexadec-9-enoyl, n-C16:1) + phosphate | cytosol | 3.1.3.27 | WP_003062337.1 | -
glycerol-3-phosphate acyltransferase (C18:0) | Glycerol 3-phosphate + Octadecanoyl-ACP (n-C18:0ACP) => 1-octadecanoyl-sn-glycerol 3-phosphate + acyl carrier protein | cytosol | 2.3.1.15 | plsY or (SDSE_RS10850 and SDSE_RS15995) | -
stearoyl-1-acylglycerol-3-phosphate O-acyltransferase | 1-octadecanoyl-sn-glycerol 3-phosphate + Stearoyl-CoA (n-C18:0CoA) => CoA + 1,2-dioctadecanoyl-sn-glycerol 3-phosphate | cytosol | 2.3.1.51 | SDSE_RS17885 or WP_003062277.1 | -
CDP-diacylglycerol synthetase (n-C18:0) | CTP + H+ + 1,2-dioctadecanoyl-sn-glycerol 3-phosphate => CDP-1,2-dioctadecanoylglycerol + Diphosphate | cytosol | 2.7.7.41 | WP_015057263.1 or SDSE_RS11855 | -
Phosphatidylglycerol synthase (n-C18:0) | CDP-1,2-dioctadecanoylglycerol + Glycerol 3-phosphate => CMP + H+ + Phosphatidylglycerophosphate (dioctadecanoyl, n-C18:0) | cytosol | 2.7.8.5 | WP_015058176.1 or SDSE_RS21180 | -
phosphatidylglycerol phosphate phosphatase (n-C18:0) | H2O + Phosphatidylglycerophosphate (dioctadecanoyl, n-C18:0) => Phosphatidylglycerol (dioctadecanoyl, n-C18:0) + phosphate | cytosol | 3.1.3.27 | WP_003062337.1 | -
Phosphatidylserine syntase (n-C18:0) | CDP-1,2-dioctadecanoylglycerol + L-serine => CMP + H+ + phosphatidylserine (dioctadecanoyl, n-C18:0) | cytosol | 2.7.8.8 | - | -
Phosphatidylserine decarboxylase (n-C18:0) | H+ + phosphatidylserine (dioctadecanoyl, n-C18:0) => CO2 + phosphatidylethanolamine (dioctadecanoyl, n-C18:0) | cytosol | 4.1.1.65 | - | -
1-octadecanoyl-sn-glycerol 3-phosphate O-acyltransferase (n-C18:0) | 1-octadecanoyl-sn-glycerol 3-phosphate + Octadecanoyl-ACP (n-C18:0ACP) => acyl carrier protein + 1,2-dioctadecanoyl-sn-glycerol 3-phosphate | cytosol | 2.3.1.51 | WP_003062277.1 or SDSE_RS17885 | -
glycerol-3-phosphate acyltransferase (C18:1) | Glycerol 3-phosphate + cis-octadec-11-enoyl-[acyl-carrier protein] (n-C18:1) => 1-octadec-11-enoyl-sn-glycerol 3-phosphate + acyl carrier protein | cytosol | 2.3.1.15 | plsY or (SDSE_RS15995 and SDSE_RS10850) | -
1-octadec-7-enoyl-sn-glycerol 3-phosphate O-acyltransferase (n-C18:1) | 1-octadec-11-enoyl-sn-glycerol 3-phosphate + cis-octadec-11-enoyl-[acyl-carrier protein] (n-C18:1) => acyl carrier protein + 1,2-dioctadec-11-enoyl-sn-glycerol 3-phosphate | cytosol | 2.3.1.51 | SDSE_RS17885 or WP_003062277.1 | -
CDP-diacylglycerol synthetase (n-C18:1) | CTP + H+ + 1,2-dioctadec-11-enoyl-sn-glycerol 3-phosphate => CDP-1,2-dioctadec-11-enoylglycerol + Diphosphate | cytosol | 2.7.7.41 | WP_015057263.1 or SDSE_RS11855 | -
Phosphatidylglycerol synthase (n-C18:1) | CDP-1,2-dioctadec-11-enoylglycerol + Glycerol 3-phosphate => CMP + H+ + Phosphatidylglycerophosphate (dioctadec-11-enoyl, n-C18:1) | cytosol | 2.7.8.5 | WP_015058176.1 or SDSE_RS21180 | -
phosphatidylglycerol phosphate phosphatase (n-C18:1) | H2O + Phosphatidylglycerophosphate (dioctadec-11-enoyl, n-C18:1) => Phosphatidylglycerol (dioctadec-11-enoyl, n-C18:1) + phosphate | cytosol | 3.1.3.27 | WP_003062337.1 | -
anteisopentadecanoyl-glycerol-3-phosphate O-acyltransferase | fa4coa,Anteiso-C15:0 CoA Anteisopentadecanoyl-CoA + Glycerol 3-phosphate + H+ => 1-anteisopentadecanoyl-sn-glycerol 3-phosphate (12-methyl-tetradecanoyl, anteiso-C15) + CoA | cytosol | 2.3.1.15 | plsY or (SDSE_RS15995 and SDSE_RS10850) | -
anteisopentadecanoyl-1-acylglycerol-3-phosphate O-acyltransferase | 1-anteisopentadecanoyl-sn-glycerol 3-phosphate (12-methyl-tetradecanoyl, anteiso-C15) + fa4coa,Anteiso-C15:0 CoA Anteisopentadecanoyl-CoA => CoA + H+ + 1,2-dianteisopentadecanoyl-sn-glycerol 3-phosphate (12-methyl-tetradecanoyl, anteiso-C15) | cytosol | 2.3.1.51 | WP_003062277.1 or SDSE_RS17885 | -
anteisopentadecanoyl-phosphatidate cytidylyltransferase | CTP + H+ + 1,2-dianteisopentadecanoyl-sn-glycerol 3-phosphate (12-methyl-tetradecanoyl, anteiso-C15) => CDP-1,2-dianteisopentadecanoylglycerol (12-methyl-tetradecanoyl, anteiso-C15) + Diphosphate | cytosol | 2.7.7.41 | WP_015057263.1 or SDSE_RS11855 | -
anteisopentadecanoyl-CDPdiacylglycerolsn-glycerol-3-phosphate 3-phosphatidyltransferase | CDP-1,2-dianteisopentadecanoylglycerol (12-methyl-tetradecanoyl, anteiso-C15) + Glycerol 3-phosphate => CMP + H+ + Phosphatidylglycerophosphate (12-methyl-tetradecanoyl, anteiso-C15) | cytosol | 2.7.8.5 | SDSE_RS21180 or WP_015058176.1 | -
anteisopentadecanoyl-Phosphatidylglycerophosphate phosphohydrolase | H2O + Phosphatidylglycerophosphate (12-methyl-tetradecanoyl, anteiso-C15) => Phosphatidylglycerol (12-methyl-tetradecanoyl, anteiso-C15) + phosphate | cytosol | 3.1.3.27 | WP_003062337.1 | -
anteisoheptadecanoyl-glycerol-3-phosphate O-acyltransferase | fa12coa,Anteiso-C17:0 CoA Anteisoheptadecanoyl-CoA + Glycerol 3-phosphate => 1-anteisoheptadecanoyl-sn-glycerol 3-phosphate (14-methyl-hexadecanoyl, anteiso-C17) + CoA | cytosol | 2.3.1.15 | plsY or (SDSE_RS15995 and SDSE_RS10850) | -
anteisoheptadecanoyl-1-acylglycerol-3-phosphate O-acyltransferase | 1-anteisoheptadecanoyl-sn-glycerol 3-phosphate (14-methyl-hexadecanoyl, anteiso-C17) + fa12coa,Anteiso-C17:0 CoA Anteisoheptadecanoyl-CoA => CoA + 1,2-dianteisoheptadecanoyl-sn-glycerol 3-phosphate (14-methyl-hexadecanoyl, anteiso-C17) | cytosol | 2.3.1.51 | WP_003062277.1 or SDSE_RS17885 | -
anteisoheptadecanoyl-phosphatidate cytidylyltransferase | CTP + H+ + 1,2-dianteisoheptadecanoyl-sn-glycerol 3-phosphate (14-methyl-hexadecanoyl, anteiso-C17) => CDP-1,2-dianteisoheptadecanoylglycerol (14-methyl-hexadecanoyl, anteiso-C17) + Diphosphate | cytosol | 2.7.7.41 | WP_015057263.1 or SDSE_RS11855 | -
anteisoheptadecanoyl-CDPdiacylglycerolsn-glycerol-3-phosphate 3-phosphatidyltransferase | CDP-1,2-dianteisoheptadecanoylglycerol (14-methyl-hexadecanoyl, anteiso-C17) + Glycerol 3-phosphate => CMP + H+ + Phosphatidylglycerophosphate (14-methyl-hexadecanoyl, anteiso-C17) | cytosol | 2.7.8.5 | SDSE_RS21180 or WP_015058176.1 | -
anteisoheptadecanoyl-Phosphatidylglycerophosphate phosphohydrolase | H2O + Phosphatidylglycerophosphate (14-methyl-hexadecanoyl, anteiso-C17) => Phosphatidylglycerol (14-methyl-hexadecanoyl, anteiso-C17) + phosphate | cytosol | 3.1.3.27 | WP_003062337.1 | -
anteisoheptadecanoyl-CDPdiacylglycerol-serine O-phosphatidyltransferase | CDP-1,2-dianteisoheptadecanoylglycerol (14-methyl-hexadecanoyl, anteiso-C17) + L-serine => CMP + H+ + Phosphatidylserine (14-methyl-hexadecanoyl, anteiso-C17) | cytosol | 2.7.8.8 | - | -
anteisoheptadecanoyl-phosphatidylserine decarboxylase | H+ + Phosphatidylserine (14-methyl-hexadecanoyl, anteiso-C17) => CO2 + Phosphatidylethanolamine (14-methyl-hexadecanoyl, anteiso-C17) | cytosol | 4.1.1.65 | - | -
anteisoheptadecanoyl-phosphatidic acid phosphatase | H2O + 1,2-dianteisoheptadecanoyl-sn-glycerol 3-phosphate (14-methyl-hexadecanoyl, anteiso-C17) => 1,2-Dianteisoheptadecanoyl-sn-glycerol + phosphate | cytosol | 3.1.3.4 | - | -
anteisoheptadecanoyl-UDP-glucosyltransferase (monoglucosyl) | 1,2-Dianteisoheptadecanoyl-sn-glycerol + UDPglucose <=> H+ + Monoglucosyl-1,2 dianteisoheptadecanoylglycerol + UDP | cytosol | - | - | -
anteisoheptadecanoyl-UDP-glucosyltransferase (diglucosyl) | Monoglucosyl-1,2 dianteisoheptadecanoylglycerol + UDPglucose <=> Diglucosyl-1,2 dianteisoheptadecanoylglycerol + H+ + UDP | cytosol | - | - | -
anteisoheptadecanoyl-Diacylglycerol kinase | 1,2-Dianteisoheptadecanoyl-sn-glycerol + ATP => ADP + H+ + 1,2-dianteisoheptadecanoyl-sn-glycerol 3-phosphate (14-methyl-hexadecanoyl, anteiso-C17) | cytosol | 2.7.1.107 | WP_003060188.1 or I6H74_RS02475 or I6H74_RS06960 or SDSE_RS13120 | -
isotetradecanoyl-glycerol-3-phosphate O-acyltransferase | Glycerol 3-phosphate + H+ + fa1coa,Iso-C14:0 CoA Isotetradecanoyl-CoA => 1-isotetradecanoyl-sn-glycerol 3-phosphate (12-methyl-tridecanoyl, iso-C14) + CoA | cytosol | 2.3.1.15 | plsY or (SDSE_RS10850 and SDSE_RS15995) | -
isotetradecanoyl-1-acylglycerol-3-phosphate O-acyltransferase | 1-isotetradecanoyl-sn-glycerol 3-phosphate (12-methyl-tridecanoyl, iso-C14) + fa1coa,Iso-C14:0 CoA Isotetradecanoyl-CoA => CoA + H+ + 1,2-diisotetradecanoyl-sn-glycerol 3-phosphate (12-methyl-tridecanoyl, iso-C14) | cytosol | 2.3.1.51 | WP_003062277.1 or SDSE_RS17885 | -
isotetradecanoyl-phosphatidate cytidylyltransferase | CTP + H+ + 1,2-diisotetradecanoyl-sn-glycerol 3-phosphate (12-methyl-tridecanoyl, iso-C14) => CDP-1,2-diisotetradecanoylglycerol (12-methyl-tridecanoyl, iso-C14) + Diphosphate | cytosol | 2.7.7.41 | WP_015057263.1 or SDSE_RS11855 | -
isotetradecanoyl-CDPdiacylglycerolsn-glycerol-3-phosphate 3-phosphatidyltransferase | CDP-1,2-diisotetradecanoylglycerol (12-methyl-tridecanoyl, iso-C14) + Glycerol 3-phosphate => CMP + H+ + Phosphatidylglycerophosphate (12-methyltridecanoyl, iso-C14) | cytosol | 2.7.8.5 | SDSE_RS21180 or WP_015058176.1 | -
isotetradecanoyl-Phosphatidylglycerophosphate phosphohydrolase | H2O + Phosphatidylglycerophosphate (12-methyltridecanoyl, iso-C14) => Phosphatidylglycerol (12-methyltridecanoyl, iso-C14) + phosphate | cytosol | 3.1.3.27 | WP_003062337.1 | -
isopentadecanoyl-glycerol-3-phosphate O-acyltransferase | Glycerol 3-phosphate + H+ + fa3coa,Iso-C15:0 CoA Isopentadecanoyl-CoA => 1-isopentadecanoyl-sn-glycerol 3-phosphate (13-methyl-tetradecanoyl, iso-C15) + CoA | cytosol | 2.3.1.15 | plsY or (SDSE_RS15995 and SDSE_RS10850) | -
isopentadecanoyl-1-acylglycerol-3-phosphate O-acyltransferase | 1-isopentadecanoyl-sn-glycerol 3-phosphate (13-methyl-tetradecanoyl, iso-C15) + fa3coa,Iso-C15:0 CoA Isopentadecanoyl-CoA => CoA + H+ + 1,2-diisopentadecanoyl-sn-glycerol 3-phosphate (13-methyl-tetradecanoyl, iso-C15) | cytosol | 2.3.1.51 | WP_003062277.1 or SDSE_RS17885 | -
isopentadecanoyl-phosphatidate cytidylyltransferase | CTP + H+ + 1,2-diisopentadecanoyl-sn-glycerol 3-phosphate (13-methyl-tetradecanoyl, iso-C15) => CDP-1,2-diisopentadecanoylglycerol (13-methyl-tetradecanoyl, iso-C15) + Diphosphate | cytosol | 2.7.7.41 | WP_015057263.1 or SDSE_RS11855 | -
isopentadecanoyl-CDPdiacylglycerolsn-glycerol-3-phosphate 3-phosphatidyltransferase | CDP-1,2-diisopentadecanoylglycerol (13-methyl-tetradecanoyl, iso-C15) + Glycerol 3-phosphate => CMP + H+ + Phosphatidylglycerophosphate (13-methyltetradecanoyl, iso-C15) | cytosol | 2.7.8.5 | SDSE_RS21180 or WP_015058176.1 | -
isopentadecanoyl-Phosphatidylglycerophosphate phosphohydrolase | H2O + Phosphatidylglycerophosphate (13-methyltetradecanoyl, iso-C15) => Phosphatidylglycerol (13-methyltetradecanoyl, iso-C15) + phosphate | cytosol | 3.1.3.27 | WP_003062337.1 | -
isohexadecanoyl-glycerol-3-phosphate O-acyltransferase | Glycerol 3-phosphate + H+ + fa6coa,Iso-C16:0 CoA Isohexadecanoyl-CoA => 1-isohexadecanoyl-sn-glycerol 3-phosphate (14-methyl-pentadecanoyl, iso-C16) + CoA | cytosol | 2.3.1.15 | plsY or (SDSE_RS15995 and SDSE_RS10850) | -
isohexadecanoyl-1-acylglycerol-3-phosphate O-acyltransferase | 1-isohexadecanoyl-sn-glycerol 3-phosphate (14-methyl-pentadecanoyl, iso-C16) + fa6coa,Iso-C16:0 CoA Isohexadecanoyl-CoA => CoA + H+ + 1,2-diisohexadecanoyl-sn-glycerol 3-phosphate (14-methyl-pentadecanoyl, iso-C16) | cytosol | 2.3.1.51 | WP_003062277.1 or SDSE_RS17885 | -
isohexadecanoyl-phosphatidate cytidylyltransferase | CTP + H+ + 1,2-diisohexadecanoyl-sn-glycerol 3-phosphate (14-methyl-pentadecanoyl, iso-C16) => CDP-1,2-diisohexadecanoylglycerol (14-methyl-pentadecanoyl, iso-C16) + Diphosphate | cytosol | 2.7.7.41 | WP_015057263.1 or SDSE_RS11855 | -
isohexadecanoyl-CDPdiacylglycerolsn-glycerol-3-phosphate 3-phosphatidyltransferase | CDP-1,2-diisohexadecanoylglycerol (14-methyl-pentadecanoyl, iso-C16) + Glycerol 3-phosphate => CMP + H+ + Phosphatidylglycerophosphate (14-methylpentadecanoyl, iso-C16) | cytosol | 2.7.8.5 | SDSE_RS21180 or WP_015058176.1 | -
isohexadecanoyl-Phosphatidylglycerophosphate phosphohydrolase | H2O + Phosphatidylglycerophosphate (14-methylpentadecanoyl, iso-C16) => Phosphatidylglycerol (14-methylpentadecanoyl, iso-C16) + phosphate | cytosol | 3.1.3.27 | WP_003062337.1 | -
isoheptadecanoyl-glycerol-3-phosphate O-acyltransferase | Glycerol 3-phosphate + fa11coa, Iso-C17:0 CoA Isoheptadecanoyl-CoA => 1-isoheptadecanoyl-sn-glycerol 3-phosphate (15-methyl-hexadecanoyl, iso-C17) + CoA | cytosol | 2.3.1.15 | plsY or (SDSE_RS15995 and SDSE_RS10850) | -
isoheptadecanoyl-1-acylglycerol-3-phosphate O-acyltransferase | 1-isoheptadecanoyl-sn-glycerol 3-phosphate (15-methyl-hexadecanoyl, iso-C17) + fa11coa, Iso-C17:0 CoA Isoheptadecanoyl-CoA => CoA + 1,2-diisoheptadecanoyl-sn-glycerol 3-phosphate (15-methyl-hexadecanoyl, iso-C17) | cytosol | 2.3.1.51 | WP_003062277.1 or SDSE_RS17885 | -
isoheptadecanoyl-phosphatidate cytidylyltransferase | CTP + H+ + 1,2-diisoheptadecanoyl-sn-glycerol 3-phosphate (15-methyl-hexadecanoyl, iso-C17) => CDP-1,2-diisoheptadecanoylglycerol (15-methyl-hexadecanoyl, iso-C17) + Diphosphate | cytosol | 2.7.7.41 | WP_015057263.1 or SDSE_RS11855 | -
isoheptadecanoyl-CDPdiacylglycerolsn-glycerol-3-phosphate 3-phosphatidyltransferase | CDP-1,2-diisoheptadecanoylglycerol (15-methyl-hexadecanoyl, iso-C17) + Glycerol 3-phosphate => CMP + H+ + Phosphatidylglycerophosphate (15-methyl-hexadecanoyl, iso-C17) | cytosol | 2.7.8.5 | WP_015058176.1 or SDSE_RS21180 | -
isoheptadecanoyl-Phosphatidylglycerophosphate phosphohydrolase | H2O + Phosphatidylglycerophosphate (15-methyl-hexadecanoyl, iso-C17) => Phosphatidylglycerol (15-methyl-hexadecanoyl, iso-C17) + phosphate | cytosol | 3.1.3.27 | WP_003062337.1 | -
isoheptadecanoyl-CDPdiacylglycerol-serine O-phosphatidyltransferase | CDP-1,2-diisoheptadecanoylglycerol (15-methyl-hexadecanoyl, iso-C17) + L-serine => CMP + H+ + Phosphatidylserine (15-methyl-hexadecanoyl, iso-C17) | cytosol | 2.7.8.8 | - | -
isoheptadecanoyl-phosphatidylserine decarboxylase | H+ + Phosphatidylserine (15-methyl-hexadecanoyl, iso-C17) => CO2 + Phosphatidylethanolamine (15-methyl-hexadecanoyl, iso-C17) | cytosol | 4.1.1.65 | - | -
isoheptadecanoyl-phosphatidic acid phosphatase | H2O + 1,2-diisoheptadecanoyl-sn-glycerol 3-phosphate (15-methyl-hexadecanoyl, iso-C17) => 1,2-Diisoheptadecanoyl-sn-glycerol + phosphate | cytosol | 3.1.3.4 | - | -
isoheptadecanoyl-Diacylglycerol kinase | 1,2-Diisoheptadecanoyl-sn-glycerol + ATP => ADP + H+ + 1,2-diisoheptadecanoyl-sn-glycerol 3-phosphate (15-methyl-hexadecanoyl, iso-C17) | cytosol | 2.7.1.107 | SDSE_RS13120 or WP_003060188.1 or I6H74_RS06960 or I6H74_RS02475 | -
glycerol-3-phosphate cytidylyltransferase | CTP + Glycerol 3-phosphate + H+ => CDPglycerol + Diphosphate | cytosol | 2.7.7.39 | - | -
Glycerol-3-Phosphate Dehydrogenase (NAD) | Glycerol 3-phosphate + NAD+ <=> Dihydroxyacetone phosphate + H+ + NADH | cytosol | 1.1.1.94 | SDSE_RS20280 or SDSE_RS20280 | -
Alkaline Phosphatase | Dihydroxyacetone phosphate + H2O => glycerone + phosphate | cytosol | 3.1.3.1 | WP_003062386.1 | -
glycerol-3-phosphate dehydrogenase (NADP) | Glycerol 3-phosphate + NADP+ => Dihydroxyacetone phosphate + H+ + NADPH | cytosol | 1.1.1.94 | SDSE_RS20280 or SDSE_RS20280 | -
glycerol-3-phosphate dehydrogenase (ubiquinone-8) | Glycerol 3-phosphate + Ubiquinone-8 => Dihydroxyacetone phosphate + Ubiquinol-8 | cytosol | 1.1.99.5 | WP_015058076.1 | -
glycerol 3 phosphate dehydrogenase FAD | FAD + Glycerol 3-phosphate => Dihydroxyacetone phosphate + FADH2 | cytosol | 1.1.5.3 | WP_015058076.1 | -
glycerol 3 phosphate oxidase | Glycerol 3-phosphate + O2 => Dihydroxyacetone phosphate + Hydrogen peroxide | cytosol | 1.1.3.21 | glpO or SDSE_RS19170 | -
N-Acyl-L-amino-acid amidohydrolase | N-Acyl-L-amino acid + H2O <=> R total + H+ + L-2-Amino acid | cytosol | - | WP_015057337.1 | -
CTP:D-fructose-6-phosphate 1-phosphotransferase | CTP + D-Fructose 6-phosphate <=> CDP + D-Fructose 1,6-bisphosphate + H+ | cytosol | - | SDSE_RS11380 | -
diacylglycerol kinase (n-C12:0) | 1,2-Diacyl-sn-glycerol (didodecanoyl, n-C12:0) + ATP => ADP + H+ + 1,2-didodecanoyl-sn-glycerol 3-phosphate | cytosol | 2.7.1.107 | WP_003060188.1 or I6H74_RS06960 or I6H74_RS02475 or SDSE_RS13120 | -
diacylglycerol kinase (n-C14:0) | 1,2-Diacyl-sn-glycerol (ditetradecanoyl, n-C14:0) + ATP => ADP + H+ + 1,2-ditetradecanoyl-sn-glycerol 3-phosphate | cytosol | 2.7.1.107 | WP_003060188.1 or I6H74_RS02475 or I6H74_RS06960 or SDSE_RS13120 | -
diacylglycerol kinase (n-C14:1) | 1,2-Diacyl-sn-glycerol (ditetradec-7-enoyl, n-C14:1) + ATP => ADP + H+ + 1,2-ditetradec-7-enoyl-sn-glycerol 3-phosphate | cytosol | 2.7.1.107 | SDSE_RS13120 or WP_003060188.1 or I6H74_RS06960 or I6H74_RS02475 | -
diacylglycerol kinase (n-C16:0) | 1,2-Diacyl-sn-glycerol (dihexadecanoyl, n-C16:0) + ATP => ADP + H+ + 1,2-dihexadecanoyl-sn-glycerol 3-phosphate | cytosol | 2.7.1.107 | SDSE_RS13120 or I6H74_RS02475 or I6H74_RS06960 or WP_003060188.1 | -
diacylglycerol kinase (n-C16:1) | 1,2-Diacyl-sn-glycerol (dihexadec-9-enoyl, n-C16:1) + ATP => ADP + H+ + 1,2-dihexadec-9-enoyl-sn-glycerol 3-phosphate | cytosol | 2.7.1.107 | SDSE_RS13120 or WP_003060188.1 or I6H74_RS06960 or I6H74_RS02475 | -
diacylglycerol kinase (n-C18:0) | 1,2-Diacyl-sn-glycerol (dioctadecanoyl, n-C18:0) + ATP => ADP + H+ + 1,2-dioctadecanoyl-sn-glycerol 3-phosphate | cytosol | 2.7.1.107 | SDSE_RS13120 or I6H74_RS06960 or I6H74_RS02475 or WP_003060188.1 | -
diacylglycerol kinase (n-C18:1) | 1,2-Diacyl-sn-glycerol (dioctadec-11-enoyl, n-C18:1) + ATP => ADP + H+ + 1,2-dioctadec-11-enoyl-sn-glycerol 3-phosphate | cytosol | 2.7.1.107 | SDSE_RS13120 or WP_003060188.1 or I6H74_RS02475 or I6H74_RS06960 | -
Ethanolamine-Phosphate Cytidylyltransferase | (2-Aminoethyl)phosphonate + CTP + H+ => CMP-2-aminoethylphosphonate + Diphosphate | cytosol | 2.7.7.14 | SDSE_RS12445 | -
Glycerophosphodiester Phosphodiesterase (Glycerophosphocholine) | sn-Glycero-3-phosphocholine + H2O => Choline + Glycerol 3-phosphate + H+ | cytosol | 3.1.4.2, 3.1.4.46 | WP_015057495.1 or SDSE_RS14565 | -
Choline dehydrogenase (NADP) | Choline + NADP+ <=> betaine aldehyde + H+ + NADPH | cytosol | - | SDSE_RS10960 or SDSE_RS10955 | -
Choline Kinase | ATP + Choline => ADP + choline phosphate(1-) + H+ | cytosol | 2.7.1.32 | SDSE_RS14700 or WP_015016920.1 | -
Glycerophosphodiester phosphodiesterase (Glycerophosphoethanolamine) | sn-Glycero-3-phosphoethanolamine + H2O => Ethanolamine + Glycerol 3-phosphate + H+ | cytosol | 3.1.4.46 | WP_015057495.1 or SDSE_RS14565 | -
Glycerophosphodiester phosphodiesterase (Glycerophosphoglycerol) | Glycerophosphoglycerol + H2O => Glycerol 3-phosphate + Glycerol + H+ | cytosol | 3.1.4.46 | WP_015057495.1 or SDSE_RS14565 | -
anteisopentadecanoyl-Diacylglycerol kinase | 1,2-Dianteisopentadecanoyl-sn-glycerol + ATP => ADP + H+ + 1,2-dianteisopentadecanoyl-sn-glycerol 3-phosphate (12-methyl-tetradecanoyl, anteiso-C15) | cytosol | 2.7.1.107 | WP_003060188.1 or I6H74_RS06960 or I6H74_RS02475 or SDSE_RS13120 | -
isohexadecanoyl-Diacylglycerol kinase | 1,2-Diisohexadecanoyl-sn-glycerol + ATP => ADP + H+ + 1,2-diisohexadecanoyl-sn-glycerol 3-phosphate (14-methyl-pentadecanoyl, iso-C16) | cytosol | 2.7.1.107 | WP_003060188.1 or I6H74_RS06960 or I6H74_RS02475 or SDSE_RS13120 | -
isopentadecanoyl-Diacylglycerol kinase | 1,2-Diisopentadecanoyl-sn-glycerol + ATP => ADP + H+ + 1,2-diisopentadecanoyl-sn-glycerol 3-phosphate (13-methyl-tetradecanoyl, iso-C15) | cytosol | 2.7.1.107 | WP_003060188.1 or I6H74_RS06960 or I6H74_RS02475 or SDSE_RS13120 | -
isotetradecanoyl-Diacylglycerol kinase | 1,2-Diisotetradecanoyl-sn-glycerol + ATP => ADP + H+ + 1,2-diisotetradecanoyl-sn-glycerol 3-phosphate (12-methyl-tridecanoyl, iso-C14) | cytosol | 2.7.1.107 | I6H74_RS06960 or I6H74_RS02475 or WP_003060188.1 or SDSE_RS13120 | -
Lysolecithin 2,3-acylmutase | 2-Acyl-Sn-Glycero-3-Phosphocholine <=> lysophosphatidylcholine | cytosol | - | WP_003056620.1 or SDSE_RS16300 | -
Phosphoethanolamine Cytidyltransferase | CTP + O-phosphonatoethanaminium(1-) + H+ => CDP-ethanolamine(1-) + Diphosphate | cytosol | 2.7.7.14 | SDSE_RS12445 | -
Alkyl Acylglycerol Phosphoethanolamine Transferase | 1-alkyl 2-acylglycerol + CDP-ethanolamine(1-) + H+ => 1-alkyl 2-acylglycerol 3-phosphoethanolamine + CMP + H2O | cytosol | - | mraY or SDSE_RS19100 | -

Genes: SDSE_RS19460, fabD, SDSE_RS17885, WP_003062277.1, mraY, SDSE_RS19100, WP_015057337.1, WP_003062386.1, SDSE_RS10960, SDSE_RS10955, SDSE_RS14700, WP_015016920.1, SDSE_RS15565, SDSE_RS11380, WP_003060188.1, I6H74_RS06960, I6H74_RS02475, SDSE_RS13120, WP_015057263.1, SDSE_RS11855, SDSE_RS12445, plsY, SDSE_RS10850, SDSE_RS15995, SDSE_RS20280, WP_015058076.1, glpO, SDSE_RS19170, WP_015057222.1, SDSE_RS11510, SDSE_RS19175, WP_014612528.1, WP_015057495.1, SDSE_RS14565, WP_003056620.1, SDSE_RS16300, WP_003062337.1, SDSE_RS21180, WP_015058176.1

Subsystem: Glycerophospholipid metabolism